Cardiolipin Biosynthesis CL(a-13:0/i-13:0/i-18:0/i-15:0)[rac] (SMP0556881)

Organism: Bos taurus
Category: Metabolite Pathway / Metabolic
Propagated by homology from SMP0379725

Reactions among these elements
1. Dihydroxyacetone phosphate + NADH => Glycerol 3-phosphate + NAD; catalyst: Glycerol-3-phosphate dehydrogenase [NAD(+)], cytoplasmic (GPD1)
2. Anteisotridecanoyl-CoA + Glycerol 3-phosphate => Coenzyme A + LysoPA(a-13:0/0:0); catalyst: Glycerol-3-phosphate acyltransferase
3. LysoPA(a-13:0/0:0) + Isotridecanoyl-CoA => PA(a-13:0/i-13:0) + Coenzyme A; catalyst: 1-Acyl-sn-glycerol-3-phosphate acyltransferase epsilon
4. Cytidine triphosphate + PA(a-13:0/i-13:0) => Pyrophosphate + CDP-DG(a-13:0/i-13:0); catalyst: Phosphatidate cytidylyltransferase 2
5. CDP-DG(a-13:0/i-13:0) + Glycerol 3-phosphate => PGP(a-13:0/i-13:0) + Cytidine monophosphate; catalyst: CDP-diacylglycerol--glycerol-3-phosphate 3-phosphatidyltransferase, mitochondrial

Proteins
Glycerol-3-phosphate dehydrogenase [NAD(+)], cytoplasmic (GPD1, Q5EA88); Glycerol-3-phosphate dehydrogenase [NAD(+)], cytoplasmic (GPD1, Q2HJE6); Phosphatidate cytidylyltransferase 2 (CDS2, A0JNC1); CDP-diacylglycerol--glycerol-3-phosphate 3-phosphatidyltransferase, mitochondrial (PGS1, Q2KJ28); Glycerol-3-phosphate acyltransferase; 1-Acyl-sn-glycerol-3-phosphate acyltransferase epsilon; Phosphatidylglycerophosphatase and protein-tyrosine phosphatase 1; Cardiolipin synthase

Genes in the diagram
GPAM, AGPAT4, PTPMT1, CRLS1

Metabolites
Anteisotridecanoyl-CoA; CDP-DG(a-13:0/i-13:0); CDP-DG(i-18:0/i-15:0); Coenzyme A; Cytidine monophosphate; Cytidine triphosphate; Dihydroxyacetone phosphate; Glycerol 3-phosphate; Hydrogen Ion; Isotridecanoyl-CoA; LysoPA(a-13:0/0:0); NAD; NADH; PA(a-13:0/i-13:0); PG(16:0/16:0); PGP(a-13:0/i-13:0); Phosphate; Pyrophosphate; Water

Summary
Cardiolipin (CL) is an important component of the inner mitochondrial membrane where it constitutes about 20% of the total lipid composition. It is essential for the optimal function of numerous enzymes that are involved in mitochondrial energy metabolism (Wikipedia). Cardiolipin biosynthesis occurs mainly in the mitochondria, but there also exists an alternative synthesis route for CDP-diacylglycerol that takes place in the endoplasmic reticulum. This second route may supplement this pathway. All membrane-localized enzymes are coloured dark green in the image. First, dihydroxyacetone phosphate (or glycerone phosphate) from glycolysis is used by the cytosolic enzyme glycerol-3-phosphate dehydrogenase [NAD(+)] to synthesize sn-glycerol 3-phosphate. Second, the mitochondrial outer membrane enzyme glycerol-3-phosphate acyltransferase esterifies an acyl-group to the sn-1 position of sn-glycerol 3-phosphate to form 1-acyl-sn-glycerol 3-phosphate (lysophosphatidic acid or LPA). Third, the enzyme 1-acyl-sn-glycerol-3-phosphate acyltransferase converts LPA into phosphatidic acid (PA or 1,2-diacyl-sn-glycerol 3-phosphate) by esterifying an acyl-group to the sn-2 position of the glycerol backbone. PA is then transferred to the inner mitochondrial membrane to continue cardiolipin synthesis. Fourth, magnesium-dependent phosphatidate cytidylyltransferase catalyzes the conversion of PA into CDP-diacylglycerol. Fifth, CDP-diacylglycerol--glycerol-3-phosphate 3-phosphatidyltransferase synthesizes phosphatidylglycerophosphate (PGP). Sixth, phosphatidylglycerophosphatase and protein-tyrosine phosphatase dephosphorylates PGP to form phosphatidylglycerol (PG). Last, cardiolipin synthase catalyzes the synthesis of cardiolipin by transferring a phosphatidyl group from a second CDP-diacylglycerol to PG. It requires a divalent metal cation cofactor.

References
PMID 16305752, PMID 16276094, PMID 19393038